Pentose phosphate pathway in an organism or community that the file does not name
Subsystem of acAcidi_SEED_model (celawson87/reverseEcology), a genome-scale metabolic model of an organism or community that the file does not name. It holds 8 reactions and 10 genes.
The model file names no subsystems; reactions are grouped by the subsystem or pathway that their identifiers have in BiGG, VMH, KEGG or MetaCyc, so a group may be only a fragment of its pathway.

- Sedoheptulose7-phosphate + Glyceraldehyde3-phosphate <-> D-Xylulose5-phosphate + ribose-5-phosphate in the cytosol_0. Sedoheptulose-7-phosphate:D-glyceraldehyde-3-phosphate (EC 2.2.1.1), encoded by kb|g.261674.CDS.2400 or kb|g.261674.CDS.2743.
- D-Ribose + ATP <-> ADP + ribose-5-phosphate in the cytosol_0. ATP:D-ribose 5-phosphotransferase (EC 2.7.1.15), encoded by kb|g.261674.CDS.7 or kb|g.261674.CDS.1444.
- ATP + ribose-5-phosphate <-> AMP + PRPP in the cytosol_0. ATP:D-ribose-5-phosphate pyrophosphotransferase (EC 2.7.6.1), encoded by kb|g.261674.CDS.190.
- ribose-5-phosphate <-> D-Ribulose5-phosphate in the cytosol_0. D-Ribose-5-phosphate ketol-isomerase (EC 5.3.1.6), encoded by kb|g.261674.CDS.1244.
- D-Ribulose5-phosphate <-> D-Xylulose5-phosphate in the cytosol_0. D-Ribulose-5-phosphate 3-epimerase (EC 5.1.3.1), encoded by kb|g.261674.CDS.2211.
- Sedoheptulose7-phosphate + Glyceraldehyde3-phosphate <-> D-Erythrose4-phosphate + D-fructose-6-phosphate in the cytosol_0. Sedoheptulose-7-phosphate:D-glyceraldehyde-3-phosphate (EC 2.2.1.2), encoded by kb|g.261674.CDS.2742 or kb|g.261674.CDS.2401.
- H2O + Gluconolactone -> H+ + GLCN in the cytosol_0. D-Glucono-1,5-lactone lactonohydrolase (EC 3.1.1.17), encoded by kb|g.261674.CDS.795.
- deoxyribose-5-phosphate + ADP <-> ATP + Thyminose in the cytosol_0. Deoxyribokinase (EC 2.7.1.15), encoded by kb|g.261674.CDS.7 or kb|g.261674.CDS.1444.

Genes: kb|g.261674.CDS.2400, kb|g.261674.CDS.2743, kb|g.261674.CDS.2742, kb|g.261674.CDS.2401, kb|g.261674.CDS.2211, kb|g.261674.CDS.7, kb|g.261674.CDS.1444, kb|g.261674.CDS.795, kb|g.261674.CDS.190, kb|g.261674.CDS.1244